Organism: Saccharomyces cerevisiae
Category: Metabolite Pathway / Metabolic

## Reactions
1. Hydrogen Ion + Glycerone phosphate + NADPH => NADP + Glycerol 3-phosphate
2. (2E)-Hexadecenoyl-CoA + Glycerol 3-phosphate => Coenzyme A + 1-palmitoylglycerol 3-phosphate; catalyst: Glycerol-3-phosphate O-acyltransferase (GPT2, SCT1)
3. Palmityl-CoA + 1-palmitoylglycerol 3-phosphate => Coenzyme A + PA(14:0/14:1(11Z)); catalyst: oleoyl-CoA: lysophosphatidate acyltransferase (LOA1, ALE1, TGL4, SLC1, TGL5)
4. Transport: PA(14:0/14:1(11Z)) [Mitochondrial Outer Membrane] => PA(14:0/14:1(11Z)) [Inner Membrane]; transporter: Ups1/Mdm35p heterodimer (UPS1, MDM35)
5. Transport: PA(14:0/14:1(11Z)) [Endoplasmic Reticulum] => PA(14:0/14:1(11Z)) [Mitochondrial Outer Membrane]; transporter: ERMES COMPLEX (MMM1, MDM12, MDM10, MDM34)
6. PA(14:0/14:1(11Z)) + Cytidine triphosphate + Hydrogen Ion => CDP-DG(14:0/14:1(11Z)) + Pyrophosphate; catalyst: Phosphatidate cytidylyltransferase (CDS1, TAM41); EC 2.7.7.41
7. CDP-DG(14:0/14:1(11Z)) + Glycerol 3-phosphate => Cytidine monophosphate + PGP(16:0/16:0) + Hydrogen Ion; catalyst: CDP-diacylglycerol--glycerol-3-phosphate 3-phosphatidyltransferase (PGS1); EC 2.7.8.5
8. Water + PGP(16:0/16:0) => PG(16:0/16:0) + Phosphate; catalyst: Phosphatidylglycerophosphatase GEP4, mitochondrial (GEP4); EC 3.1.3.27
9. PG(16:0/16:0) + CDP-DG(18:1(9Z)/24:1(11Z)) => Cytidine monophosphate + CL(14:0/14:1(11Z)/18:1(9Z)/24:1(11Z)) + Hydrogen Ion; catalyst: Cardiolipin synthase (CMP-forming) (CRD1); EC 2.7.8.41
10. CL(14:0/14:1(11Z)/18:1(9Z)/24:1(11Z)) => CL(14:0/14:1(11Z)/18:1(9Z)/24:1(11Z)) (the change is not specified)
11. CL(14:0/14:1(11Z)/18:1(9Z)/24:1(11Z)) => 1-MLCL(0:0/16:0/16:0/16:0); catalyst: lipase Cldp1 (CENPK1137D_3078)
12. 1-MLCL(0:0/16:0/16:0/16:0) => 2-MLCL(16:0/16:0/16:0/0:0)
13. 2-MLCL(16:0/16:0/16:0/0:0) => 2-MLCL(16:0/16:0/16:0/0:0) (the change is not specified)
14. 2-MLCL(16:0/16:0/16:0/0:0) => CL(14:0/14:1(11Z)/18:1(9Z)/24:1(11Z)); catalyst: transacylase Taz1p (CENPK1137D_1833)

## Proteins
Glycerol-3-phosphate O-acyltransferase 2 (GPT2, P36148); Glycerol-3-phosphate O-acyltransferase 1 (SCT1, P32784); acyl-CoA:lyso-phospholipid acyltransferase (ALE1, Q08548); Probable 1-acyl-sn-glycerol-3-phosphate acyltransferase (SLC1, P33333); Lipase 4 (TGL4, P36165); Lysophosphatidic acid:oleoyl-CoA acyltransferase 1 (LOA1, Q06508); Lipase 5 (TGL5, Q12043); CDP-diacylglycerol--glycerol-3-phosphate 3-phosphatidyltransferase (PGS1, P25578); Phosphatidate cytidylyltransferase, mitochondrial (TAM41, P53230); Phosphatidylglycerophosphatase GEP4, mitochondrial (GEP4, P38812); Protein UPS1, mitochondrial (UPS1, Q05776); Mitochondrial distribution and morphology protein 34 (MDM34, P53083); Phosphatidate cytidylyltransferase (CDS1, P38221); Mitochondrial distribution and morphology protein 35 (MDM35, O60200); Maintenance of mitochondrial morphology protein 1 (MMM1, P41800); Mitochondrial distribution and morphology protein 10 (MDM10, P18409); Mitochondrial distribution and morphology protein 12 (MDM12, Q92328); Cardiolipin synthase (CMP-forming) (CRD1, Q07560); lipase Cldp1 (CENPK1137D_3078, N1P9W4); transacylase Taz1p (CENPK1137D_1833, N1NWI7)

## Metabolites
(2E)-Hexadecenoyl-CoA; 1-MLCL(0:0/16:0/16:0/16:0); 1-palmitoylglycerol 3-phosphate; 2-MLCL(16:0/16:0/16:0/0:0); CDP-DG(14:0/14:1(11Z)); CDP-DG(18:1(9Z)/24:1(11Z)); CL(14:0/14:1(11Z)/18:1(9Z)/24:1(11Z)); Coenzyme A; Cytidine monophosphate; Cytidine triphosphate; Glycerol 3-phosphate; Glycerone phosphate; Hydrogen Ion; NADP; NADPH; PA(14:0/14:1(11Z)); PG(16:0/16:0); PGP(16:0/16:0); Palmityl-CoA; Phosphate; Pyrophosphate; Water

## Summary
The biosynthesis of cardiolipin (CL) begins in the endoplasmic reticulum. Glycerone phosphate interacts with an NADPH resulting in the release of NADP and glycerol 3-phosphate. Glycerol 3-phosphate reacts with glycerol-3-phosphate O-acyltransferase resulting in the release of 1-acyl-sn-glycerol 3-phosphate (lysophosphatidic acid or LysoPA). The resulting compound reacts with an acyl-CoA via lysophosphatidate acyltransferase, resulting in the release of a phosphatidic acid (PA or 1,2-diacyl-sn-glycerol 3-phosphate). Phosphatidic acid is transported to the mitochondrial outer membrane. Once in, it gets transported into the mitochondrial inner membrane. The phosphatidic acid reacts with cytidine triphosphate through a phosphatidate cytidyltransferase resulting in the release of a CDP-diacylglycerol (CDP-DG). The resulting compound reacts with a glycerol 3-phosphate through a CDP-diacylglycerol-glycerol-3-phosphate 3-phosphatidyltransferase resulting in the release of cytidine monophosphate and phosphatidylglycerophosphate (PGP). PGP reacts with phosphatidylglycerophosphatase GEP4 resulting in the release of phosphatidylglycerol (PG). PG reacts with a CDP-DG through a cardiolipin synthase resulting in the release of CL and cytidine monophosphate. Cardiolipin remodelling begins with the removal of an acyl chain to form 1-monolysocardiolipin (1-MLCL) via the lipase Cld1p. This is followed by the enzyme Taz1p transferring an acyl chain from a phospholipid (e.g. phosphatidylcholine) to reform cardiolipin.

## References
PMID 8196651, PMID 7961476, PMID 15210723, PMID 7476212, PMID 8789261, PMID 9169874, PMID 11544256, PMID 8196765, PMID 24374639, PMID 7608137, PMID 1332308, PMID 8972579, PMID 8203164

Pathway: Cardiolipin Biosynthesis CL(14:0/14:1(11Z)/18:1(9Z)/24:1(11Z)) (SMP0007576, PW008434)